Cardiolipin Biosynthesis CL(i-14:0/21:0/a-21:0/a-21:0) (SMP0339579, PW345317)

Organism: Mus musculus
Category: Metabolite Pathway / Metabolic
Propagated by homology from PW254919

Description
Cardiolipin (CL) is an important component of the inner mitochondrial membrane where it constitutes about 20% of the total lipid composition. It is essential for the optimal function of numerous enzymes that are involved in mitochondrial energy metabolism (Wikipedia). Cardiolipin biosynthesis occurs mainly in the mitochondria, but there also exists an alternative synthesis route for CDP-diacylglycerol that takes place in the endoplasmic reticulum. This second route may supplement this pathway. All membrane-localized enzymes are coloured dark green in the image. First, dihydroxyacetone phosphate (or glycerone phosphate) from glycolysis is used by the cytosolic enzyme glycerol-3-phosphate dehydrogenase [NAD(+)] to synthesize sn-glycerol 3-phosphate. Second, the mitochondrial outer membrane enzyme glycerol-3-phosphate acyltransferase esterifies an acyl-group to the sn-1 position of sn-glycerol 3-phosphate to form 1-acyl-sn-glycerol 3-phosphate (lysophosphatidic acid or LPA). Third, the enzyme 1-acyl-sn-glycerol-3-phosphate acyltransferase converts LPA into phosphatidic acid (PA or 1,2-diacyl-sn-glycerol 3-phosphate) by esterifying an acyl-group to the sn-2 position of the glycerol backbone. PA is then transferred to the inner mitochondrial membrane to continue cardiolipin synthesis. Fourth, magnesium-dependent phosphatidate cytidylyltransferase catalyzes the conversion of PA into CDP-diacylglycerol. Fifth, CDP-diacylglycerol--glycerol-3-phosphate 3-phosphatidyltransferase synthesizes phosphatidylglycerophosphate (PGP). Sixth, phosphatidylglycerophosphatase and protein-tyrosine phosphatase dephosphorylates PGP to form phosphatidylglycerol (PG). Last, cardiolipin synthase catalyzes the synthesis of cardiolipin by transferring a phosphatidyl group from a second CDP-diacylglycerol to PG. It requires a divalent metal cation cofactor.

Reactions among these elements
1. Dihydroxyacetone phosphate + NADH => Glycerol 3-phosphate + NAD; catalyst: Glycerol-3-phosphate dehydrogenase [NAD(+)], cytoplasmic (Gpd1)
2. Isotetradecanoyl-CoA + Glycerol 3-phosphate => Coenzyme A + LysoPA(i-14:0/0:0); catalyst: Glycerol-3-phosphate acyltransferase

Proteins
Glycerol-3-phosphate dehydrogenase [NAD(+)], cytoplasmic (Gpd1, P13707); Glycerol-3-phosphate dehydrogenase [NAD(+)], cytoplasmic (Gpd1, Q5DTS5); 1-Acyl-sn-glycerol-3-phosphate acyltransferase epsilon (Agpat5, Q9D1E8); 1-acyl-sn-glycerol-3-phosphate acyltransferase epsilon (Agpat5, Q8CGN6); Phosphatidate cytidylyltransferase 2 (Cds2, Q99L43); Phosphatidate cytidylyltransferase 2 (Cds2, Q6NSU1); CDP-diacylglycerol--glycerol-3-phosphate 3-phosphatidyltransferase, mitochondrial (Pgs1, Q8BHF7); CDP-diacylglycerol--glycerol-3-phosphate 3-phosphatidyltransferase, mitochondrial (Pgs1, Q8R4R7); Phosphatidylglycerophosphatase and protein-tyrosine phosphatase 1 (Ptpmt1, Q66GT5); Phosphatidylglycerophosphatase and protein-tyrosine phosphatase 1 (Ptpmt1, Q9D622); Glycerol-3-phosphate acyltransferase; Cardiolipin synthase

Genes in the diagram
Gpam, Crls1

Metabolites
CDP-DG(a-21:0/a-21:0); Coenzyme A; Cytidine monophosphate; Cytidine triphosphate; Dihydroxyacetone phosphate; Glycerol 3-phosphate; Heneicosanoyl-CoA; Hydrogen Ion; Isotetradecanoyl-CoA; LysoPA(i-14:0/0:0); NAD; NADH; PG(16:0/16:0); Phosphate; Pyrophosphate; Water

References
PMID 3027100, PMID 3755721, PMID 3015943, PMID 1721057, PMID 16682971, PMID 16141072